One subsystem of output_orthofinder_from_sf301 (PaulineGHG/aucomana), a genome-scale metabolic model of an organism or community that the file does not name: 7 reactions and 7 genes.

reaction | equation | compartment | EC | gene rule | PMID
anaerobic ribonucleoside-triphosphate reductase | formate + CTP + H+ -> dCTP + CO2 + H2O | cytosol | - | ECIAI1_4470 | -
2-deoxycytidine 5-triphosphate deaminase | H+ + dCTP + H2O -> ammonium + dUTP | cytosol | - | ECIAI1_2141 | -
deoxyuridinetriphosphatase | dUTP + H2O -> H+ + dUMP + diphosphate | cytosol | - | ECIAI1_3811 | -
thymidylate synthetase | a 5,10-methylenetetrahydrofolate + dUMP -> dTMP + a 7,8-dihydrofolate | cytosol | - | ECIAI1_2935 | -
putative thymidylate kinase | ATP + dTMP -> ADP + dTDP | cytosol | - | (ECIAI1_1132) or (ECIAI1_1133) | -
nucleoside diphosphate kinase | dTDP + ATP -> dTTP + ADP | cytosol | - | ECIAI1_2570 | -
anaerobic ribonucleoside-triphosphate reductase | formate + UTP + H+ -> dUTP + CO2 + H2O | cytosol | - | ECIAI1_4470 | -

Subsystem: pyrimidine deoxyribonucleotides de novo biosynthesis II